AGORA2 Clostridium sporogenes ATCC 15579: Lysine metabolism
Organism: Clostridium sporogenes ATCC 15579
11 reactions and 13 genes.

reaction | equation | compartment | EC | gene rule | PMID
4-hydroxy-tetrahydrodipicolinate synthase | L-Aspartate 4-semialdehyde + Pyruvate <=> 4-hydroxy-tetrahydrodipicolinate + H2O + H+ | cytosol | - | 471871.7.414.peg | -
4-hydroxy-tetrahydrodipicolinate reductase | 4-hydroxy-tetrahydrodipicolinate + H+ + NADH <=> H2O + NAD+ + 2,3,4,5-Tetrahydrodipicolinate | cytosol | - | 471871.7.3442.peg or 471871.7.413.peg | -
L,L-diaminopimelate aminotransferase (irreversible) | L-glutamate + H2O + H+ + 2,3,4,5-Tetrahydrodipicolinate => LL-2,6-Diaminoheptanedioate + 2-Oxoglutarate | cytosol | - | 471871.7.411.peg | -
diaminopimelate epimerase | LL-2,6-Diaminoheptanedioate <=> meso-2,6-Diaminoheptanedioate | cytosol | 5.1.1.7 | 6666666.58973.peg.3001 | -
diaminopimelate decarboxylase | meso-2,6-Diaminoheptanedioate + H+ => CO2 + L-lysine | cytosol | 4.1.1.20 | 471871.7.2664_21.peg | -
lysine decarboxylase | H+ + L-lysine => 1,5-Diaminopentane + CO2 | cytosol | 4.1.1.18 | 6666666.58973.peg.467 or 6666666.58973.peg.862 | -
Acetyl-L,L-diaminopimelate aminotransferase | 2-Oxoglutarate + N6-Acetyl-LL-2,6-diaminoheptanedioate <=> N Acetyl L 2 amino 6 oxopimelate + L-glutamate | cytosol | 2.6.1.- | 471871.7.2137.peg | -
N-acetyl-L,L-diaminopimelate deacetylase irreversible | H2O + N6-Acetyl-LL-2,6-diaminoheptanedioate => LL-2,6-Diaminoheptanedioate + Acetate | cytosol | - | 471871.7.1700_17.peg | -
dihydrodipicolinate synthase | L-Aspartate 4-semialdehyde + Pyruvate => 2,3-Dihydrodipicolinate + 2 H2O + H+ | cytosol | 4.3.3.7 | 6666666.58973.peg.423 | -
dihydrodipicolinate reductase (NADPH) | 2,3-Dihydrodipicolinate + H+ + NADPH => NADP+ + 2,3,4,5-Tetrahydrodipicolinate | cytosol | 1.3.1.26 | 6666666.58973.peg.1439 or 6666666.58973.peg.422 | -
L-2-Amino-6-oxopimelate conversion to 2,3,4,5-Tetrahydrodipicolinate (spontaneous) | L-2-Amino-6-oxopimelate => H2O + H+ + 2,3,4,5-Tetrahydrodipicolinate | cytosol | - | - | -

Genes: 471871.7.411.peg, 471871.7.3442.peg, 471871.7.413.peg, 471871.7.414.peg, 471871.7.2137.peg, 471871.7.1700_17.peg, 471871.7.2664_21.peg, 6666666.58973.peg.3001, 6666666.58973.peg.1439, 6666666.58973.peg.422, 6666666.58973.peg.423, 6666666.58973.peg.467, 6666666.58973.peg.862